Phenylpropanoid biosynthesis in Salmonella enterica subsp enterica serovar Enteritidis str LA5
Subsystem of AGORA2 Salmonella enterica subsp enterica serovar Enteritidis str LA5, a genome-scale metabolic model of Salmonella enterica subsp enterica serovar Enteritidis str LA5, version 2.01. It holds 4 reactions and 2 genes.

1. Coniferyl aldehyde:NADP oxidoreductase
   Coniferaldehyde + H2O + NADP+ <=> Ferulate + 2 H+ + NADPH  (cytosol)
   Genes: WP_000173208.1 or SELA5_RS21220

2. Coniferyl aldehyde:NAD oxidoreductase
   Coniferaldehyde + H2O + NAD+ <=> Ferulate + 2 H+ + NADH  (cytosol)
   Genes: WP_000173208.1 or SELA5_RS21220

3. sinapoyl aldehyde:NADP oxidoreductase
   H2O + NADP+ + Sinapaldehyde <=> 2 H+ + NADPH + Sinapate  (cytosol)
   Genes: SELA5_RS21220 or WP_000173208.1

4. sinapoyl aldehyde:NAD oxidoreductase
   H2O + NAD+ + Sinapaldehyde <=> 2 H+ + NADH + Sinapate  (cytosol)
   Genes: SELA5_RS21220 or WP_000173208.1